Lactobacillus helveticus strain LMG 22464 (Tjmoutinho/Lactobacillus): Terpenoid backbone biosynthesis
Organism: Lactobacillus helveticus
7 reactions and 8 genes.
The model file names no subsystems; reactions are grouped by the subsystem or pathway that their identifiers have in BiGG, VMH, KEGG or MetaCyc, so a group may be only a fragment of its pathway.

1. ATP:(R)-mevalonate 5-phosphotransferase, EC 2.7.1.36
   ATP + Mevalonic acid <-> ADP + H+ + 5-phosphomevalonate  (cytosol)
   Genes: 1587__SBML_DOT SBML_DOT__peg_._1328 or 1587__SBML_DOT SBML_DOT__peg_._1553

2. ATP:(R)-5-phosphomevalonate phosphotransferase, EC 2.7.4.2
   ATP + H+ + 5-phosphomevalonate <-> ADP + 5-diphosphomevalonate  (cytosol)
   Genes: 1587__SBML_DOT SBML_DOT__peg_._1330

3. ATP:(R)-5-diphosphomevalonate carboxy-lyase (adding ATP; isopentenyl-diphosphate-forming), EC 4.1.1.33
   ATP + 5-diphosphomevalonate -> ADP + Phosphate + CO2 + Isopentenyldiphosphate  (cytosol)
   Genes: 1587__SBML_DOT SBML_DOT__peg_._1329

4. Isopentenyl-diphosphate delta3-delta2-isomerase, EC 5.3.3.2
   Isopentenyldiphosphate <-> DMAPP  (cytosol)
   Genes: 1587__SBML_DOT SBML_DOT__peg_._1331

5. Dimethylallyl-diphosphate:isopentenyl-diphosphate, EC 2.5.1.1
   Isopentenyldiphosphate + DMAPP <-> PPi + H+ + Geranyldiphosphate  (cytosol)
   Genes: 1587__SBML_DOT SBML_DOT__peg_._1414

6. Geranyl-diphosphate:isopentenyl-diphosphate geranyltrans-transferase, EC 2.5.1.10
   Isopentenyldiphosphate + Geranyldiphosphate <-> PPi + H+ + Farnesyldiphosphate  (cytosol)
   Genes: 1587__SBML_DOT SBML_DOT__peg_._1414 or 1587__SBML_DOT SBML_DOT__peg_._1414

7. Undecaprenyl diphosphate synthase, EC 2.5.1.31
   8 Isopentenyldiphosphate + Farnesyldiphosphate <-> 8 PPi + 8 H+ + Bactoprenyl diphosphate  (cytosol)
   Genes: 1587__SBML_DOT SBML_DOT__peg_._25

Genes: 1587__SBML_DOT, SBML_DOT__peg_._1331, SBML_DOT__peg_._1329, SBML_DOT__peg_._1328, SBML_DOT__peg_._1553, SBML_DOT__peg_._1414, SBML_DOT__peg_._1330, SBML_DOT__peg_._25